Path2Models BMID000000141982: D-Glutamine and D-glutamate metabolism
Organism: Wolinella succinogenes (strain ATCC 29543 / DSM 1740 / LMG 7466 / NCTC 11488 / FDC 602W)
6 reactions and 8 genes.
The model assigns no subsystems; reactions are grouped by the KEGG pathway of their KEGG reaction, so a group may be only a fragment of its pathway. Arrows are two-way because the pipeline did not curate directions.

- H(+) + ADP + phosphate + UDP-N-acetylmuramoyl-L-alanyl-D-glutamate(4-) ⇌ UDP-N-acetylmuramoyl-L-alaninate(3-) + ATP + D-glutamate in the intracellular. UDP-N-acetylmuramoyl-L-alanine:D-glutamate ligase(ADP-forming) (EC 6.3.2.9), encoded by WS2037.
- L-glutamate ⇌ D-glutamate in the intracellular. glutamate racemase (EC 5.1.1.3), encoded by WS0809.
- H(+) + UDP-N-acetylmuramoyl-L-alaninate(3-) + ADP + phosphate ⇌ ATP + L-alanine zwitterion + UDP-N-acetyl-alpha-D-muramate in the intracellular. UDP-N-acetylmuramate:L-alanine ligase (ADP-forming) (EC 6.3.2.8), encoded by WS1484.
- H2O + L-glutamine zwitterion ⇌ NH4(+) + L-glutamate in the intracellular. L-Glutamine amidohydrolase (EC 1.4.1.13, 1.4.7.1, 3.5.1.2, 3.5.1.38, 4.3.3.6, 6.3.5.4, 6.3.5.5), encoded by WS2124.
- H2O + NADP(+) + L-glutamate ⇌ H(+) + NH4(+) + 2-oxoglutarate + NADPH in the intracellular. L-Glutamate:NADP+ oxidoreductase (deaminating) (EC 1.4.1.13, 1.4.1.2, 1.4.1.3, 1.4.1.4), encoded by WS1924 or WS0310 or WS1201 or WS1202.
- H2O + NAD(+) + L-glutamate ⇌ H(+) + NADH(2-) + NH4(+) + 2-oxoglutarate in the intracellular. L-glutamate:NAD+ oxidoreductase (deaminating) (EC 1.4.1.2, 1.4.1.3, 1.4.1.4), encoded by WS1924 or WS0310 or WS1201 or WS1202.

Genes: WS1924, WS0310, WS1201, WS1202, WS1484, WS2037, WS0809, WS2124